# Cardiolipin Biosynthesis CL(18:1(9Z)/16:1(9Z)/22:5(4Z,7Z,10Z,13Z,16Z)/22:5(7Z,10Z,13Z,16Z,19Z)) (SMP0070839, PW071855)

Organism: Mus musculus
Category: Metabolic

## Description
Cardiolipin (CL) is an important component of the inner mitochondrial membrane where it constitutes about 20% of the total lipid composition. It is essential for the optimal function of numerous enzymes that are involved in mitochondrial energy metabolism (Wikipedia). Cardiolipin biosynthesis occurs mainly in the mitochondria, but there also exists an alternative synthesis route for CDP-diacylglycerol that takes place in the endoplasmic reticulum. This second route may supplement this pathway. All membrane-localized enzymes are coloured dark green in the image. First, dihydroxyacetone phosphate (or glycerone phosphate) from glycolysis is used by the cytosolic enzyme glycerol-3-phosphate dehydrogenase [NAD(+)] to synthesize sn-glycerol 3-phosphate. Second, the mitochondrial outer membrane enzyme glycerol-3-phosphate acyltransferase esterifies an acyl-group to the sn-1 position of sn-glycerol 3-phosphate to form 1-acyl-sn-glycerol 3-phosphate (lysophosphatidic acid or LPA). Third, the enzyme 1-acyl-sn-glycerol-3-phosphate acyltransferase converts LPA into phosphatidic acid (PA or 1,2-diacyl-sn-glycerol 3-phosphate) by esterifying an acyl-group to the sn-2 position of the glycerol backbone. PA is then transferred to the inner mitochondrial membrane to continue cardiolipin synthesis. Fourth, magnesium-dependent phosphatidate cytidylyltransferase catalyzes the conversion of PA into CDP-diacylglycerol. Fifth, CDP-diacylglycerol--glycerol-3-phosphate 3-phosphatidyltransferase synthesizes phosphatidylglycerophosphate (PGP). Sixth, phosphatidylglycerophosphatase and protein-tyrosine phosphatase dephosphorylates PGP to form phosphatidylglycerol (PG). Last, cardiolipin synthase catalyzes the synthesis of cardiolipin by transferring a phosphatidyl group from a second CDP-diacylglycerol to PG. It requires a divalent metal cation cofactor.

## Proteins
Glycerol-3-phosphate acyltransferase 1, mitochondrial (Gpam, Q61586); Phosphatidylglycerophosphatase and protein-tyrosine phosphatase 1 (Ptpmt1, Q66GT5); CDP-diacylglycerol--glycerol-3-phosphate 3-phosphatidyltransferase, mitochondrial (Pgs1, Q8BHF7); Phosphatidate cytidylyltransferase 2 (Cds2, Q99L43); 1-acyl-sn-glycerol-3-phosphate acyltransferase epsilon (Agpat5, Q9D1E8); Cardiolipin synthase (CMP-forming) (Crls1, Q80ZM8); Glycerol-3-phosphate dehydrogenase [NAD(+)], cytoplasmic (Gpd1, P13707)

## Metabolites
CDP-DG(18:1(9Z)/16:1(9Z)); CDP-DG(22:5(4Z,7Z,10Z,13Z,16Z)/22:5(7Z,10Z,13Z,16Z,19Z)); CL(18:1(9Z)/16:1(9Z)/22:5(4Z,7Z,10Z,13Z,16Z)/22:5(7Z,10Z,13Z,16Z,19Z)); Coenzyme A; Cytidine monophosphate; Cytidine triphosphate; Dihydroxyacetone phosphate; Glycerol 3-phosphate; Hydrogen Ion; LPA(18:1(9Z)/0:0); NAD; NADH; Oleoyl-CoA; PA(18:1(9Z)/16:1(9Z)); PG(18:1(9Z)/16:1(9Z)); PGP(18:1(9Z)/16:1(9Z)); Palmitoleyl-CoA; Phosphate; Pyrophosphate; Water

## Reactions
1. NADH + Dihydroxyacetone phosphate + Hydrogen Ion => NAD + Glycerol 3-phosphate; enzyme: Glycerol-3-phosphate dehydrogenase [NAD(+)], cytoplasmic (Gpd1)
2. Oleoyl-CoA + Glycerol 3-phosphate => Coenzyme A + LPA(18:1(9Z)/0:0); enzyme: Glycerol-3-phosphate acyltransferase 1, mitochondrial (Gpam)
3. LPA(18:1(9Z)/0:0) + Palmitoleyl-CoA => Coenzyme A + PA(18:1(9Z)/16:1(9Z)); enzyme: 1-acyl-sn-glycerol-3-phosphate acyltransferase epsilon (Agpat5)
4. Transport: PA(18:1(9Z)/16:1(9Z)) [Mitochondrial Outer Membrane] => PA(18:1(9Z)/16:1(9Z)) [Mitochondrial Inner Membrane]
5. PA(18:1(9Z)/16:1(9Z)) + Cytidine triphosphate => CDP-DG(18:1(9Z)/16:1(9Z)) + Pyrophosphate; enzyme: Phosphatidate cytidylyltransferase 2 (Cds2); EC 2.7.7.41
6. CDP-DG(18:1(9Z)/16:1(9Z)) + Glycerol 3-phosphate => Cytidine monophosphate + PGP(18:1(9Z)/16:1(9Z)); enzyme: CDP-diacylglycerol--glycerol-3-phosphate 3-phosphatidyltransferase, mitochondrial (Pgs1); EC 2.7.8.5
7. PGP(18:1(9Z)/16:1(9Z)) + Water => PG(18:1(9Z)/16:1(9Z)) + Phosphate; enzyme: Phosphatidylglycerophosphatase and protein-tyrosine phosphatase 1 (Ptpmt1)
8. PG(18:1(9Z)/16:1(9Z)) + CDP-DG(22:5(4Z,7Z,10Z,13Z,16Z)/22:5(7Z,10Z,13Z,16Z,19Z)) => Cytidine monophosphate + CL(18:1(9Z)/16:1(9Z)/22:5(4Z,7Z,10Z,13Z,16Z)/22:5(7Z,10Z,13Z,16Z,19Z)); enzyme: Cardiolipin synthase (CMP-forming) (Crls1)

## Linked pathways
Glycolysis via Dihydroxyacetone phosphate